R_gnavus (DriesClose/Validation-PaRMMoSaHN): oleate biosynthesis I (plants)
Organism: an organism or community that the file does not name
39 reactions and 2 genes.

reaction | equation | compartment | EC | gene rule | PMID
Butanoate:CoA ligase (AMP-forming) | ATP + CoA + Butyrate -> PPi + H+ + AMP + Butyryl-CoA | cytosol | 6.2.1.3 | - | -
Palmitate:CoA ligase (AMP-forming) | ATP + CoA + Palmitate -> PPi + H+ + AMP + Palmitoyl-CoA | cytosol | 6.2.1.3 | - | -
FACOAL140(ISO) | ATP + CoA + fa1 -> PPi + AMP + fa1coa | cytosol | 6.2.1.3 | - | -
FACOAL150(anteiso) | ATP + CoA + fa4 -> PPi + AMP + fa4coa | cytosol | 6.2.1.3 | - | -
FACOAL150(ISO) | ATP + CoA + fa3 -> PPi + AMP + fa3coa | cytosol | 6.2.1.3 | - | -
FACOAL160(ISO) | ATP + CoA + fa6 -> PPi + AMP + fa6coa | cytosol | 6.2.1.3 | - | -
FACOAL170(anteiso) | ATP + CoA + fa12 -> PPi + AMP + fa12coa | cytosol | 6.2.1.3 | - | -
FACOAL170(ISO) | ATP + CoA + fa11 -> PPi + AMP + fa11coa | cytosol | 6.2.1.3 | - | -
Dodecanoyl-[acyl-carrier-protein] hydrolase | H2O + Dodecanoyl-ACP -> H+ + ACP + ddca | cytosol | 3.1.2.21 | BPNJPA_05300 or BPNJPA_12740 | -
acyl-coenzyme A ligase | ATP + CoA + ddca -> PPi + H+ + AMP + Lauroyl-CoA | cytosol | 6.2.1.3 | - | -
fatty-acyl-ACP hydrolase | H2O + Decanoyl-ACP -> H+ + ACP + Decanoate | cytosol | 3.1.2.14 | - | -
fatty-acid--CoA ligase (decanoate), peroxisomal | ATP + CoA + Decanoate -> PPi + H+ + AMP + Decanoyl-CoA | cytosol | 6.2.1.3 | - | -
fatty-acyl-ACP hydrolase | H2O + Myristoyl-ACP -> H+ + ACP + Myristic acid | cytosol | 3.1.2.14 | - | -
acyl-coenzyme A ligase | ATP + CoA + Myristic acid -> PPi + H+ + AMP + Myristoyl-CoA | cytosol | 6.2.1.3 | - | -
fatty-acyl-ACP hydrolase | H2O + Octanoyl-ACP -> H+ + ACP + octanoate | cytosol | 3.1.2.14 | - | -
octanoyl-CoA ligase | ATP + CoA + octanoate -> PPi + H+ + AMP + Octanoyl-CoA | cytosol | 6.2.1.3 | - | -
fatty-acid-CoA ligase (decanoate transport via vectoral Co-A coupling) | ATP [cytosol] + CoA [cytosol] + H+ [extracellular space] + Decanoate [extracellular space] -> PPi [cytosol] + 2 H+ [cytosol] + AMP [cytosol] + Decanoyl-CoA [cytosol] | several | 6.2.1.3 | - | -
fatty-acid-CoA ligase (dodecanoate transport via vectoral Co-A coupling) | ATP [cytosol] + CoA [cytosol] + H+ [extracellular space] + ddca [extracellular space] -> PPi [cytosol] + 2 H+ [cytosol] + AMP [cytosol] + Lauroyl-CoA [cytosol] | several | 6.2.1.3 | - | -
fatty-acid-CoA ligase (tetradecanoate transport via vectoral Co-A coupling) | ATP [cytosol] + CoA [cytosol] + H+ [extracellular space] + Myristic acid [extracellular space] -> PPi [cytosol] + 2 H+ [cytosol] + AMP [cytosol] + Myristoyl-CoA [cytosol] | several | 6.2.1.3 | - | -
fatty-acid-CoA ligase (tetradecenoate transport via vectoral Co-A coupling) | ATP [cytosol] + CoA [cytosol] + H+ [extracellular space] + tetradecenoate [extracellular space] -> PPi [cytosol] + H+ [cytosol] + AMP [cytosol] + Tetradecenoyl-CoA [cytosol] | several | 6.2.1.3 | - | -
fatty-acid-CoA ligase (hexadecanoate transport via vectoral Co-A coupling) | ATP [cytosol] + CoA [cytosol] + H+ [extracellular space] + Palmitate [extracellular space] -> PPi [cytosol] + 2 H+ [cytosol] + AMP [cytosol] + Palmitoyl-CoA [cytosol] | several | 6.2.1.3 | - | -
fatty-acid-CoA ligase (hexadecenoate transport via vectoral Co-A coupling) | ATP [cytosol] + CoA [cytosol] + H+ [extracellular space] + hexadecenoate [extracellular space] -> PPi [cytosol] + H+ [cytosol] + AMP [cytosol] + Hexadecenoyl-CoA [cytosol] | several | 6.2.1.3 | - | -
fatty-acid-CoA ligase (octadecanoate transport via vectoral Co-A coupling) | ATP [cytosol] + CoA [cytosol] + H+ [extracellular space] + ocdca [extracellular space] -> PPi [cytosol] + 2 H+ [cytosol] + AMP [cytosol] + strcoa [cytosol] | several | 6.2.1.3 | - | -
fatty-acid-CoA ligase (octadecenoate transport via vectoral Co-A coupling) | ATP [cytosol] + CoA [cytosol] + H+ [extracellular space] + octadecenoate [extracellular space] -> PPi [cytosol] + H+ [cytosol] + AMP [cytosol] + Octadecenoyl-CoA [cytosol] | several | 6.2.1.3 | - | -
fatty-acid-CoA ligase (hexanoate transport via vectoral Co-A coupling) | ATP [cytosol] + CoA [cytosol] + H+ [extracellular space] + Hexanoate [extracellular space] -> PPi [cytosol] + 2 H+ [cytosol] + AMP [cytosol] + Hexanoyl-CoA [cytosol] | several | 6.2.1.3 | - | -
fatty-acid-CoA ligase (octanoate transport via vectoral Co-A coupling) | ATP [cytosol] + CoA [cytosol] + H+ [extracellular space] + octanoate [extracellular space] -> PPi [cytosol] + 2 H+ [cytosol] + AMP [cytosol] + Octanoyl-CoA [cytosol] | several | 6.2.1.3 | - | -
fatty-acid--CoA ligase (octadecynoate) | ATP + CoA + octadecynoate -> PPi + AMP + Octadecynoyl-CoA | cytosol | 6.2.1.3 | - | -
fatty-acyl-ACP hydrolase | H2O + Octadecanoyl-ACP -> H+ + ACP + ocdca | cytosol | 3.1.2.14 | - | -
acyl-coenzyme A ligase | ATP + CoA + ocdca -> PPi + H+ + AMP + strcoa | cytosol | 6.2.1.3 | - | -
fatty-acid--CoA ligase (Iso-C16:1) | ATP + CoA + Fatty acid (Iso-C16:1) <-> PPi + H+ + AMP + Iso-C16:1 CoA | cytosol | 6.2.1.3 | - | -
fatty-acid--CoA ligase (anteiso-C17:1) | ATP + CoA + Fatty acid (Anteiso-C17:1) <-> PPi + H+ + AMP + Anteiso-C17:1 CoA | cytosol | 6.2.1.3 | - | -
fatty-acid--CoA ligase (Iso-C17:1) | ATP + CoA + Fatty acid (Iso-C17:1) <-> PPi + H+ + AMP + Iso-C17:1 CoA | cytosol | 6.2.1.3 | - | -
fatty-acid--CoA ligase (Iso-C14:0) | ATP + CoA + fa1 -> PPi + AMP + Iso-C14:0 CoA | cytosol | 6.2.1.3 | - | -
fatty-acid--CoA ligase (anteiso-C15:0) | ATP + CoA + fa4 -> PPi + AMP + Anteiso-C15:0 CoA | cytosol | 6.2.1.3 | - | -
fatty-acid--CoA ligase (Iso-C15:0) | ATP + CoA + fa3 -> PPi + AMP + Iso-C15:0 CoA | cytosol | 6.2.1.3 | - | -
fatty-acid--CoA ligase (Iso-C16:0) | ATP + CoA + fa6 -> PPi + AMP + Iso-C16:0 CoA | cytosol | 6.2.1.3 | - | -
fatty-acid--CoA ligase (Iso-C17:0) | ATP + CoA + fa11 -> PPi + AMP + Iso-C17:0 CoA | cytosol | 6.2.1.3 | - | -
acyl coa transferase (c18:1(c9)) | ATP + CoA + Oleate -> PPi + H+ + AMP + cis-octadec-9-enoyl-coa | cytosol | 6.2.1.3 | - | -
RXN-9548 | H2O + Stearoyl-[acyl-carrier protein] -> H+ + ACP + ocdca | cytosol | 3.1.2.14 | - | -